Cardiolipin Biosynthesis CL(a-13:0/i-17:0/i-20:0/a-17:0) (SMP0047123, PW048029)

Organism: Homo sapiens
Category: Disease

Description
Cardiolipin (CL) is an important component of the inner mitochondrial membrane where it constitutes about 20% of the total lipid composition. It is essential for the optimal function of numerous enzymes that are involved in mitochondrial energy metabolism. (Wikipedia) Cardiolipin biosynthesis occurs mainly in the mitochondria, but there also exists an alternative synthesis route for CDP-diacylglycerol that takes place in the endoplasmic reticulum. This second route may supplement this pathway. All membrane-localized enzymes are coloured dark green in the image. First, dihydroxyacetone phosphate (or glycerone phosphate) from glycolysis is used by the cytosolic enzyme glycerol-3-phosphate dehydrogenase [NAD(+)] to synthesize sn-glycerol 3-phosphate. Second, the mitochondrial outer membrane enzyme glycerol-3-phosphate acyltransferase esterifies an acyl-group to the sn-1 position of sn-glycerol 3-phosphate to form 1-acyl-sn-glycerol 3-phosphate (lysophosphatidic acid or LPA). Third, the enzyme 1-acyl-sn-glycerol-3-phosphate acyltransferase converts LPA into phosphatidic acid (PA or 1,2-diacyl-sn-glycerol 3-phosphate) by esterifying an acyl-group to the sn-2 position of the glycerol backbone. PA is then transferred to the inner mitochondrial membrane to continue cardiolipin synthesis. Fourth, magnesium-dependent phosphatidate cytidylyltransferase catalyzes the conversion of PA into CDP-diacylglycerol. Fifth, CDP-diacylglycerol--glycerol-3-phosphate 3-phosphatidyltransferase synthesizes phosphatidylglycerophosphate (PGP). Sixth, phosphatidylglycerophosphatase and protein-tyrosine phosphatase dephosphorylates PGP to form phosphatidylglycerol (PG). Last, cardiolipin synthase catalyzes the synthesis of cardiolipin by transferring a phosphatidyl group from a second CDP-diacylglycerol to PG. It requires a divalent metal cation cofactor. Newly synthesized cardiolipins undergo remodeling, a process carried out by the enzyme tafazzin. A mutated tafazzin gene disrupts this post-synthetic remodeling and causes Barth syndrome (BTHS), an X-linked human disease (PMID: 16973164). BTHS patients seem to lack acyl specificity and consequently, many potential cardiolipin species can exist (PMID: 16226238).

Reactions and transport
1. NADH + Dihydroxyacetone phosphate + Hydrogen Ion => NAD + Glycerol 3-phosphate; enzyme: Glycerol-3-phosphate dehydrogenase [NAD(+)], cytoplasmic (GPD1)
2. Anteisotridecanoyl-CoA + Glycerol 3-phosphate => Coenzyme A + LPA(a-13:0/0:0); enzyme: Glycerol-3-phosphate acyltransferase 1, mitochondrial (GPAM)
3. Isoheptadecanoyl-CoA + LPA(a-13:0/0:0) => Coenzyme A + PA(a-13:0/i-17:0); enzyme: 1-acyl-sn-glycerol-3-phosphate acyltransferase epsilon (AGPAT5)
4. Cytidine triphosphate + PA(a-13:0/i-17:0) => CDP-DG(a-13:0/i-17:0) + Pyrophosphate; enzyme: Phosphatidate cytidylyltransferase 2 (CDS2); EC 2.7.7.41
5. CDP-DG(a-13:0/i-17:0) + Glycerol 3-phosphate => Cytidine monophosphate + PGP(a-13:0/i-17:0); enzyme: CDP-diacylglycerol--glycerol-3-phosphate 3-phosphatidyltransferase, mitochondrial (PGS1); EC 2.7.8.5
6. Water + PGP(a-13:0/i-17:0) => Phosphate + PG(a-13:0/i-17:0); enzyme: Phosphatidylglycerophosphatase and protein-tyrosine phosphatase 1 (PTPMT1)
7. CDP-DG(i-20:0/a-17:0) + PG(a-13:0/i-17:0) => Cytidine monophosphate + CL(a-13:0/i-17:0/i-20:0/a-17:0); enzyme: Cardiolipin synthase (CRLS1)

Linked pathways
Glycolysis via Dihydroxyacetone phosphate

Proteins
Phosphatidate cytidylyltransferase 2 (CDS2, O95674); Cardiolipin synthase (CRLS1, Q9UJA2); CDP-diacylglycerol--glycerol-3-phosphate 3-phosphatidyltransferase, mitochondrial (PGS1, Q32NB8); Glycerol-3-phosphate acyltransferase 1, mitochondrial (GPAM, Q9HCL2); Glycerol-3-phosphate dehydrogenase [NAD(+)], cytoplasmic (GPD1, P21695); Phosphatidylglycerophosphatase and protein-tyrosine phosphatase 1 (PTPMT1, Q8WUK0); 1-acyl-sn-glycerol-3-phosphate acyltransferase epsilon (AGPAT5, Q9NUQ2)

Metabolites
Anteisotridecanoyl-CoA; CDP-DG(a-13:0/i-17:0); CDP-DG(i-20:0/a-17:0); CL(a-13:0/i-17:0/i-20:0/a-17:0); Coenzyme A; Cytidine monophosphate; Cytidine triphosphate; Dihydroxyacetone phosphate; Glycerol 3-phosphate; Hydrogen Ion; Isoheptadecanoyl-CoA; LPA(a-13:0/0:0); NAD; NADH; PA(a-13:0/i-17:0); PG(a-13:0/i-17:0); PGP(a-13:0/i-17:0); Phosphate; Pyrophosphate; Water

References
PMID 16678169, PMID 21173190, PMID 22409430, PMID 18238778, PMID 16460752, PMID 24549054, PMID 7772607, PMID 14702039, PMID 17974005